Organism: Homo sapiens
Category: Metabolic

Description:
A triglyceride (TG, triacylglycerol, TAG, or triacylglyceride) is an ester derived from glycerol and three fatty acids. Triglycerides are the main constituents of body fat in humans and other animals, as well as vegetable fat. They are also present in the blood to enable the bidirectional transference of adipose fat and blood glucose from the liver, and are a major component of human skin oils. (Wikipedia) De novo biosynthesis of triglycerides is also known as the phosphatidic acid pathway, and it is mainly associated with the liver and adipose tissue. All membrane-localized enzymes are coloured dark green in the image. First, dihydroxyacetone phosphate (or glycerone phosphate) from glycolysis is used by the cytosolic enzyme glycerol-3-phosphate dehydrogenase [NAD(+)] to synthesize sn-glycerol 3-phosphate. Second, the mitochondrial outer membrane enzyme glycerol-3-phosphate acyltransferase esterifies an acyl-group to the sn-1 position of sn-glycerol 3-phosphate to form 1-acyl-sn-glycerol 3-phosphate (lysophosphatidic acid or LPA). The next three steps are localized to the endoplasmic reticulum membrane. The enzyme 1-acyl-sn-glycerol-3-phosphate acyltransferase converts LPA into phosphatidic acid (1,2-diacyl-sn-glycerol 3-phosphate) by esterifying an acyl-group to the sn-2 position of the glycerol backbone. Next, magnesium-dependent phosphatidate phosphatase catalyzes the conversion of phosphatidic acid into diacylglycerol. Last, the enzyme diacylglycerol O-acyltransferase synthesizes triacylglycerol from diacylglycerol and a fatty acyl-CoA.

Proteins:
Glycerol-3-phosphate acyltransferase 1, mitochondrial (GPAM, Q9HCL2); Glycerol-3-phosphate dehydrogenase [NAD(+)], cytoplasmic (GPD1, P21695); 1-acyl-sn-glycerol-3-phosphate acyltransferase alpha (AGPAT1, Q99943); Diacylglycerol O-acyltransferase 1 (DGAT1, O75907); Phosphatidate phosphatase LPIN1 (LPIN1, Q14693)

Metabolites:
Coenzyme A; DG(14:1(9Z)/20:3(5Z,8Z,11Z)/0:0); Dihydroxyacetone phosphate; Glycerol 3-phosphate; Hydrogen Ion; LPA(14:1(9Z)/0:0); Meadoyl-CoA; Myristoleoyl-CoA; NAD; NADH; PA(14:1(9Z)/20:3(5Z,8Z,11Z)); Phosphate; Stearidonoyl-CoA; TG(14:1(9Z)/20:3(5Z,8Z,11Z)/18:4(6Z,9Z,12Z,15Z)); Water

Reactions:
1. NADH + Dihydroxyacetone phosphate + Hydrogen Ion => NAD + Glycerol 3-phosphate; catalyst: Glycerol-3-phosphate dehydrogenase [NAD(+)], cytoplasmic (GPD1)
2. Myristoleoyl-CoA + Glycerol 3-phosphate => Coenzyme A + LPA(14:1(9Z)/0:0); catalyst: Glycerol-3-phosphate acyltransferase 1, mitochondrial (GPAM)
3. Meadoyl-CoA + LPA(14:1(9Z)/0:0) => Coenzyme A + PA(14:1(9Z)/20:3(5Z,8Z,11Z)); catalyst: 1-acyl-sn-glycerol-3-phosphate acyltransferase alpha (AGPAT1)
4. Water + PA(14:1(9Z)/20:3(5Z,8Z,11Z)) => DG(14:1(9Z)/20:3(5Z,8Z,11Z)/0:0) + Phosphate; catalyst: Phosphatidate phosphatase LPIN1 (LPIN1)
5. DG(14:1(9Z)/20:3(5Z,8Z,11Z)/0:0) + Stearidonoyl-CoA => Coenzyme A + TG(14:1(9Z)/20:3(5Z,8Z,11Z)/18:4(6Z,9Z,12Z,15Z)); catalyst: Diacylglycerol O-acyltransferase 1 (DGAT1)

Linked pathways:
Glycolysis via Dihydroxyacetone phosphate

References:
PMID 18238778, PMID 21873652, PMID 16214399, PMID 8944226, PMID 24549054, PMID 7772607, PMID 14702039, PMID 17974005

Pathway: De Novo Triacylglycerol Biosynthesis TG(14:1(9Z)/20:3(5Z,8Z,11Z)/18:4(6Z,9Z,12Z,15Z)) (SMP0020894, PW021769)